Pentose and glucuronate interconversions in [Clostridium] symbiosum
Subsystem of 1512.95 (emmamglass/ProbioticsAndWomensHealth), a genome-scale metabolic model of [Clostridium] symbiosum. It holds 13 reactions and 32 genes.
The model file names no subsystems; reactions are grouped by the subsystem or pathway that their identifiers have in BiGG, VMH, KEGG or MetaCyc, so a group may be only a fragment of its pathway.
The model names genes by KEGG entries, such as cso:CLS_30510. These are probably homologs, not this organism's own genes.

1. L-Arabinose aldose-ketose-isomerase, EC 5.3.1.4
   alpha-L-Arabinose <-> L-Ribulose  (cytosol)
   Genes: cso:CLS_30510 or actw:F7P10_04085

2. ATP:L-ribulose 5-phosphotransferase, EC 2.7.1.16
   ATP + L-Ribulose <-> L-ribulose-5-phosphate + ADP + H+  (cytosol)
   Genes: pow:IJ21_46960 or lpl:lp_3556 or aad:TC41_3264

3. L-ribulose-5-phosphate 4-epimerase, EC 5.1.3.4
   L-ribulose-5-phosphate <-> D-Xylulose5-phosphate  (cytosol)
   Genes: cct:CC1_27660 or sgp:SpiGrapes_2395 or cmiu:B1H56_11435

4. Xylulokinase, EC 2.7.1.17
   D-Lyxulose + ATP <-> D-Xylulose5-phosphate + ADP + H+  (cytosol)
   Genes: csh:Closa_1355 or bpro:PMF13cell1_00597 or arf:AR1Y2_3004 or ols:Olsu_1399 or cbol:CGC65_27445 or ruk:A4V00_03505

5. Ribulose Phosphate 3 Epimerase, EC 5.-.-.-, 5.1.3.1, 5.1.3.22
   L-ribulose-5-phosphate <-> L-Xylulose 5-phosphate  (cytosol)
   Genes: jeh:EJN90_07370

6. GALU, EC 2.7.7.9
   UTP + Glucose-1-phosphate <-> UDP-glucose + PPi  (cytosol)
   Genes: afi:Acife_1324

7. 2-Dehydro-3-deoxy-D-gluconate:NAD+ 5-oxidoreductase, EC 1.1.1.125, 1.1.1.127
   2-keto-3-deoxygluconate + NAD <-> 2,5-Diketo-3-deoxy-D-gluconate + NADH + H+  (cytosol)
   Genes: ssif:AL483_12155 or dti:Desti_1996 or lalw:BTM29_04175 or lpv:HYN51_06715

8. 2-Dehydro-3-Deoxy-D-Pentonate Glycolaldehyde-Lyase (Pyruvate-Forming), EC 4.1.2.28
   2-Dehydro-3-deoxy-D-xylonate <-> Glycolaldehyde + Pyruvate  (cytosol)
   Genes: vmo:VMUT_0870 or rob:CK5_12740 or dtn:DTL3_1052 or lrs:PX52LOC_00995 or chy:CHY_1320

9. 2,3-cis-polyol(DPN) dehydrogenase (C3-5), EC 1.1.1.9
   Xylitol + NAD <-> NADH + H+ + D-Lyxulose  (cytosol)
   Genes: ocn:CUC15_16790 or blab:EYS05_08735 or pow:IJ21_48310 or byl:A4V09_19240

10. D-Lyxose aldose-ketose-isomerase, EC 5.3.1.15
   D-Lyxulose <-> alpha-D-Lyxose  (cytosol)
   Genes: bprs:CK3_03130

11. ATP:D-ribulose 5-phosphotransferase, EC 2.7.1.16
   alpha-D-Ribulose + ATP <-> ADP + H+ + D-Ribulose5-phosphate  (cytosol)
   Genes: pow:IJ21_46960 or lpl:lp_3556 or aad:TC41_3264

12. D-Altronate:NAD+ 3-oxidoreductase, EC 1.1.1.58
   D-Altronate + NAD <-> D-Tagaturonate + NADH + H+  (cytosol)
   Genes: sbu:SpiBuddy_3010

13. CTP:D-ribitol-5-phosphate cytidylyltransferase, EC 2.7.7.40
   Ribitol 5-phosphate + CTP <-> CDP-ribitol + PPi  (cytosol)
   Genes: ccel:CCDG5_1838